The Consensus Genome-Scale Metabolic Model of Yeast (ModelSEED/ModelSEEDDatabase): Reactions with no subsystem (part 1 of 12)
Organism: an organism or community that the file does not name
1897 reactions and 416 genes.

- UDP-D-glucose [cytoplasm] -> (1->6)-beta-D-glucan [cell envelope] + H+ [cytoplasm] + UDP [cytoplasm]. 1,6-beta-glucan synthase, encoded by COBRAProtein352 [SKN1] or COBRAProtein903 [KRE6]. PMID 8321211.
- 0.748515 (1->3)-beta-D-glucan [cell envelope] + 0.250092 (1->6)-beta-D-glucan [cell envelope] + 0.361415 glycogen [cytoplasm] + 0.71094 mannan [cytoplasm] + 0.138276 trehalose [cytoplasm] -> carbohydrate [cytoplasm]. carbohydrate pseudoreaction, no gene assigned.
- 55.3 ATP + 55.3 H2O + lipid + protein + carbohydrate + RNA + DNA + cofactor + ion -> 55.3 ADP + biomass + 55.3 H+ + 55.3 phosphate in the cytoplasm. biomass pseudoreaction, no gene assigned.
- 3-hexaprenyl-4-hydroxybenzoic acid + 0.5 oxygen -> 3-hexaprenyl-4,5-dihydroxybenzoic acid in the cytoplasm. 3-hexaprenyl-4,5-dihydroxybenzoate hydroxylase, encoded by COBRAProtein873 [YAH1] or COBRAProtein212 [ARH1]. PMID 15792955.
- 3-hexaprenyl-4,5-dihydroxybenzoic acid [cytoplasm] <-> 3-hexaprenyl-4,5-dihydroxybenzoic acid [mitochondrion]. 3-hexaprenyl-4,5-dihydroxybenzoate transport, no gene assigned. PMID 11583838.
- 3-hexaprenyl-4-hydroxy-5-methoxybenzoic acid + H+ -> 2-hexaprenyl-6-methoxyphenol + CO2 in the mitochondrion. 3-hexaprenyl-4-hydroxy-5-methoxybenzoate decarboxylase, encoded by COBRAProtein912 [PAD1] and COBRAProtein913 [FDC1]. PMID 15792955.
- 4-amino-4-deoxychorismate -> 4-aminobenzoate + H+ + pyruvate in the cytoplasm. 4-aminobenzoate synthase (EC 4.1.3.38), encoded by COBRAProtein707 [ABZ2].
- 4-aminobenzoate [cytoplasm] <-> 4-aminobenzoate [extracellular]. 4-aminobenzoate transport, no gene assigned.
- 4-aminobenzoate [cytoplasm] <-> 4-aminobenzoate [mitochondrion]. 4-aminobenzoate transport, no gene assigned.
- (R)-lactate [cytoplasm] + pyruvate [mitochondrion] <-> (R)-lactate [mitochondrion] + pyruvate [cytoplasm]. D-lactate/pyruvate antiport, no gene assigned. PMID 14871487.
- H+ [extracellular] + pyruvate [extracellular] <-> H+ [cytoplasm] + pyruvate [cytoplasm]. pyruvate transport, encoded by COBRAProtein556 [JEN1].
- H+ [cytoplasm] + pyruvate [cytoplasm] -> H+ [mitochondrion] + pyruvate [mitochondrion]. pyruvate transport, encoded by (COBRAProtein315 [MPC1] and COBRAProtein371 [MPC3]) or (COBRAProtein315 [MPC1] and COBRAProtein422 [MPC2]). PMID 22628558.
- 4-hydroxy-4-methyl-2-oxoglutarate <-> 2 pyruvate in the cytoplasm. 4-hydroxy-4-methyl-2-oxoglutarate pyruvate-lyase (pyruvate-forming) (EC 4.1.3.17, 4.1.1.3), encoded by COBRAProtein1007 [YER010C]. added after new annotation (PR #142)
- 2-oxoglutarate + L-alanine <-> L-glutamate + pyruvate in the cytoplasm. L-Alanine:2-oxoglutarate aminotransferase (EC 2.6.1.2), encoded by COBRAProtein1050 [ALT2]. added after new annotation (PR #142)
- 4-methylthio-2-oxobutanoate + L-glutamate -> 2-oxoglutarate + L-methionine in the cytoplasm. 2-keto-4-methylthiobutyrate transamination, encoded by COBRAProtein427 [BAT1] or COBRAProtein513 [BAT2] or COBRAProtein326 [ARO8] or COBRAProtein420 [ARO9]. PMID 14506228.
- 2-oxoglutarate + oxygen + taurine -> aminoacetaldehyde + CO2 + H+ + succinate + sulphite in the cytoplasm. taurine dioxygenase (EC 1.14.11.-), encoded by COBRAProtein580 [JLP1]. PMID 10482536.
- FADH2 + fumarate <-> FAD + succinate in the cytoplasm. soluble fumarate reductase (EC 1.3.1.6), encoded by COBRAProtein247 [FRD1]. PMID 22672422.
- FMNH2 + fumarate <-> FMN + succinate in the cytoplasm. fumarate reductase (FMN) (EC 1.3.1.6), encoded by COBRAProtein247 [FRD1]. PMID 22672422, 12393208.
- FMN + H+ + NADH -> FMNH2 + NAD in the cytoplasm. FMN reductase (EC 1.5.1.39), encoded by COBRAProtein583 [LOT6]. PMID 15184374.
- FMNH2 + oxygen + Ethylnitronate <-> acetaldehyde + FMN + 2 H+ + H2O + Nitrite in the cytoplasm. ethylnitronate:oxygen 2-oxidoreductase (nitrite-forming) (EC 1.13.12.16), encoded by COBRAProtein1087 [YJR149W]. added after new annotation (PR #142)
- acetaldehyde [mitochondrion] <-> acetaldehyde [cytoplasm]. acetaldehyde transport, no gene assigned.
- acetaldehyde [extracellular] <-> acetaldehyde [cytoplasm]. acetaldehyde transport, no gene assigned.
- FMN + H+ + NADPH -> FMNH2 + NADP(+) in the cytoplasm. FMN reductase (EC 1.5.1.39), encoded by COBRAProtein583 [LOT6]. PMID 15184374.
- FMNH2 + oxygen + 2-hydroxyethane-1-sulfonate -> FMN + glycolaldehyde + H+ + H2O + sulphite in the cytoplasm. FMNH2-dependent alkanesulfonate monooxygenase (EC 1.14.14.5), no gene assigned. added after the Biolog update (PR #149); rhea:29715;2-hydroxyethane-1-sulfonate_S Source
- FMN + H2O <-> phosphate + riboflavin in the cytoplasm. riboflavin-5-phosphate phosphohydrolase (EC 3.1.3.2), encoded by COBRAProtein966 [DIA3]. added after new annotation (PR #142)
- riboflavin [cytoplasm] -> riboflavin [mitochondrion]. riboflavin transport, no gene assigned.
- 0.00019 CoA + 1e-05 FAD + 0.00265 NAD + 0.00015 NADH + 0.00057 NADP(+) + 0.0027 NADPH + 0.00099 riboflavin + 1.2e-06 TDP + 6.34e-05 THF + 1e-06 heme a -> cofactor in the cytoplasm. cofactor pseudoreaction, no gene assigned. added for BiomassUpdate (PR #174)
- glycolaldehyde [cytoplasm] <-> glycolaldehyde [mitochondrion]. glycoaldehyde transport, no gene assigned.
- glycolaldehyde [extracellular] <-> glycolaldehyde [cytoplasm]. glycoaldehyde transport, no gene assigned.
- sulphite [cytoplasm] -> sulphite [extracellular]. sulfite transport, encoded by COBRAProtein854 [SSU1]. PMID 10870099.
- sulphite [cytoplasm] <-> sulphite [mitochondrion]. sulphite transport, no gene assigned. added after Gapfilling (PR #185); MNXR104460
- hydrogen cyanide + thiosulfate <-> H+ + sulphite + thiocyanate in the mitochondrion. thiosulfate:cyanide sulfurtranserase (EC 2.8.1.1, 2.8.1.-), encoded by COBRAProtein1116 [TUM1] or COBRAProtein1117 [RDL1] or COBRAProtein1118 [RDL2]. added after new annotation (PR #142)
- D-arabinose + NADP(+) -> D-arabinono-1,4-lactone + H+ + NADPH in the cytoplasm. D-arabinose 1-dehydrogenase (NADP) (EC 1.1.1.117), encoded by COBRAProtein67 [ARA1].
- D-arabinono-1,4-lactone + oxygen <-> dehydro-D-arabinono-1,4-lactone + hydrogen peroxide in the cytoplasm. D-arabinono-1,4-lactone oxidase (EC 1.1.3.37), encoded by COBRAProtein660 [ALO1]. PMID 10508108.
- NADP(+) [cytoplasm] <-> NADP(+) [endoplasmic reticulum]. NADP(+) transport, no gene assigned.
- NADP(+) [cytoplasm] <-> NADP(+) [endoplasmic reticulum membrane]. NADP(+) transport, cytoplasm-ER membrane, no gene assigned.
- NADP(+) [cytoplasm] <-> NADP(+) [lipid particle]. NADP(+) transport, cytoplasm-lipid particle, no gene assigned.
- H+ + NADPH + 2 quinone <-> NADP(+) + 2 1,4-benzosemiquinone in the cytoplasm. NADPH2:quinone oxidoreductase (EC 1.6.5.5), encoded by COBRAProtein983 [ZTA1]. added after new annotation (PR #142)
- NADP(+) + (S)-benzoin <-> H+ + NADPH + benzil in the cytoplasm. Benzil reductase ((S)-benzoin forming) IRC24 (EC 1.1.1.320) (Increased recombination centers protein 24), encoded by COBRAProtein1025 [IRC24]. added after new annotation (PR #142)
- NADPH [cytoplasm] + 2 iron(3+) [extracellular] <-> H+ [cytoplasm] + 2 iron(2+) [cytoplasm] + NADP(+) [cytoplasm]. Fe(II):NADP+ oxidoreductase (EC 1.16.1.7), encoded by COBRAProtein1089 [FRE8] or COBRAProtein1088 [FRE2] or COBRAProtein1090 [FRE1] or COBRAProtein1091 [FRE4] or COBRAProtein1092 [FRE7] or COBRAProtein1093 [FRE3] or COBRAProtein1094 [FRE5]. added after new annotation (PR #142)
- iron(2+) [cytoplasm] -> iron(2+) [mitochondrion]. iron (II) transport, encoded by COBRAProtein1146 [MRS3] or COBRAProtein1147 [MRS4]. PMID 9660806.
- 4 H+ + 4 iron(2+) + oxygen <-> 2 H2O + 4 iron(3+) in the mitochondrion. Fe(II):oxygen oxidoreductase; Fe2+:oxygen oxidoreductase (EC 1.16.3.1), encoded by COBRAProtein1040 [YFH1]. added after new annotation (PR #142)
- NADPH [cytoplasm] + 2 iron(3+) [vacuole] <-> H+ [cytoplasm] + 2 iron(2+) [cytoplasm] + NADP(+) [cytoplasm]. Fe(II):NADP+ oxidoreductase (EC 1.16.1.7), encoded by COBRAProtein1095 [FRE6]. added after new annotation (PR #142)
- 3.04e-05 iron(2+) + 0.00363 potassium + 0.00397 sodium + 0.02 sulphate + 0.00129 chloride + 0.00273 Mn(2+) + 0.000748 Zn(2+) + 0.000217 Ca(2+) + 0.00124254 Mg(2+) + 0.000659 Cu2(+) -> ion in the cytoplasm. ion pseudoreaction, no gene assigned. added for BiomassUpdate (PR #174)
- 4-aminobutanal + H2O + NADP(+) <-> gamma-aminobutyrate + 2 H+ + NADPH in the cytoplasm. 4-Aminobutyraldehyde:NAD+ oxidoreductase (EC 1.2.1.3), encoded by COBRAProtein937 [HFD1]. added after new annotation (PR #142)
- gamma-aminobutyrate [cytoplasm] <-> gamma-aminobutyrate [mitochondrion]. 4-aminobutyrate transport, no gene assigned.
- NADP(+) + pyridoxine <-> H+ + NADPH + pyridoxal in the cytoplasm. Pyridoxine:NADP+ 4-oxidoreductase (EC 1.1.1.65), encoded by COBRAProtein1123 [YPR127W]. added after new annotation (PR #142)
- ATP + pyridoxal -> ADP + H+ + pyridoxal 5'-phosphate in the cytoplasm. pyridoxal kinase, encoded by COBRAProtein939 [BUD17].
- glyceraldehyde 3-phosphate + L-glutamine + aldehydo-D-ribose 5-phosphate <-> H+ + 3 H2O + L-glutamate + phosphate + pyridoxal 5'-phosphate in the cytoplasm. D-ribose 5-phosphate,D-glyceraldehyde 3-phosphate pyridoxal 5-phosphate-lyase (glutamine-hydrolyzing) (EC 4.3.3.6, 3.5.1.2), encoded by COBRAProtein949 [SNO3] or COBRAProtein974 [SNO2]. added after new annotation (PR #142)
- L-aspartate [mitochondrion] + L-glutamate [cytoplasm] -> L-aspartate [cytoplasm] + L-glutamate [mitochondrion]. aspartate-glutamate transporter, encoded by COBRAProtein885 [AGC1]. PMID 14622413.
- H+ [extracellular] + L-aspartate [extracellular] <-> H+ [cytoplasm] + L-aspartate [cytoplasm]. L-aspartate transport, encoded by COBRAProtein295 [AGP3] or COBRAProtein559 [GAP1] or COBRAProtein876 [DIP5].
- L-aspartate [cytoplasm] + L-glutamate [peroxisome] <-> L-aspartate [peroxisome] + L-glutamate [cytoplasm]. aspartate-glutamate transporter, no gene assigned.
- L-glutamate [cytoplasm] -> L-glutamate [mitochondrion]. L-glutamate transport, encoded by COBRAProtein885 [AGC1]. PMID 14622413.
- H+ [extracellular] + L-glutamate [extracellular] <-> H+ [cytoplasm] + L-glutamate [cytoplasm]. L-glutamate transport, encoded by COBRAProtein100 [AGP1] or COBRAProtein295 [AGP3] or COBRAProtein559 [GAP1] or COBRAProtein876 [DIP5].
- L-glutamate [cytoplasm] <-> L-glutamate [nucleus]. L-glutamate transport, no gene assigned.
- D-ribulose 5-phosphate + glyceraldehyde 3-phosphate + L-glutamine <-> H+ + 3 H2O + L-glutamate + phosphate + pyridoxal 5'-phosphate in the cytoplasm. D-ribulose 5-phosphate,D-glyceraldehyde 3-phosphate pyridoxal 5-phosphate-lyase (EC 4.3.3.6, 3.5.1.2), encoded by COBRAProtein1037 [SNZ3] or COBRAProtein1038 [SNZ2]. added after new annotation (PR #142)
- 2-oxobutanoate + L-glutamate <-> 2-oxoglutarate + 2-aminobutanoate in the cytoplasm. 2-aminobutanoate:2-oxoglutarate aminotransferase (EC 2.6.1.42), no gene assigned. added after the Biolog update (PR #149); bigg:RE2034C;2-aminobutanoate_N Source
- 2-oxoadipic acid [mitochondrion] + 2-oxoglutarate [cytoplasm] <-> 2-oxoadipic acid [cytoplasm] + 2-oxoglutarate [mitochondrion]. 2-oxoadipate and 2-oxoglutarate transport, encoded by COBRAProtein820 [ODC2] or COBRAProtein860 [ODC1]. PMID 16844075, 11013234.
- 2-oxoglutarate [cytoplasm] + citrate [mitochondrion] <-> 2-oxoglutarate [mitochondrion] + citrate [cytoplasm]. AKG transporter, mitochonrial, encoded by COBRAProtein697 [YHM2]. PMID 20371607.
- (S)-malate [cytoplasm] + 2-oxoglutarate [mitochondrion] -> (S)-malate [mitochondrion] + 2-oxoglutarate [cytoplasm]. oxoglutarate/malate exchange, encoded by COBRAProtein820 [ODC2] or COBRAProtein860 [ODC1]. PMID 16844075.
- (S)-malate [mitochondrion] + citrate [cytoplasm] <-> (S)-malate [cytoplasm] + citrate [mitochondrion]. citrate transport, encoded by COBRAProtein91 [CTP1].
- (S)-malate [cytoplasm] + phosphate [mitochondrion] -> (S)-malate [mitochondrion] + phosphate [cytoplasm]. malate transport, encoded by COBRAProtein634 [DIC1].
- (S)-malate [extracellular] + 2-oxoglutarate [cytoplasm] <-> (S)-malate [cytoplasm] + 2-oxoglutarate [extracellular]. alpha-ketoglutarate/malate transporter, no gene assigned.
- (S)-malate [cytoplasm] + citrate [peroxisome] <-> (S)-malate [peroxisome] + citrate [cytoplasm]. citrate/malate antiport, no gene assigned.
- (S)-malate [peroxisome] + oxaloacetate [cytoplasm] <-> (S)-malate [cytoplasm] + oxaloacetate [peroxisome]. malate/oxaloacetate shuttle, no gene assigned.
- (S)-malate [extracellular] <-> (S)-malate [cytoplasm]. L-malate transport, no gene assigned.
- citrate [cytoplasm] + phosphoenolpyruvate [mitochondrion] <-> citrate [mitochondrion] + phosphoenolpyruvate [cytoplasm]. citrate transport, encoded by COBRAProtein91 [CTP1].
- citrate [cytoplasm] + isocitrate [mitochondrion] <-> citrate [mitochondrion] + isocitrate [cytoplasm]. citrate transport, encoded by COBRAProtein91 [CTP1].
- citrate <-> isocitrate in the mitochondrion. citrate hydroxymutase (EC 4.2.1.-), encoded by COBRAProtein970 [ACO2]. added after new annotation (PR #142)
- citrate [cytoplasm] + isocitrate [peroxisome] <-> citrate [peroxisome] + isocitrate [cytoplasm]. citrate/isocitrate antiport, no gene assigned.
- H+ [extracellular] + phosphoenolpyruvate [extracellular] <-> H+ [cytoplasm] + phosphoenolpyruvate [cytoplasm]. Phosphoenolpyruvate transport in via proton symport, no gene assigned. added after the Biolog update (PR #149); seed:rxn05630;phosphoenolpyruvate_P Source
- citrate [extracellular] <-> citrate [cytoplasm]. citrate transport, no gene assigned.
- 2-oxoglutarate [extracellular] <-> 2-oxoglutarate [cytoplasm]. 2-oxoglutarate transport, no gene assigned.
- 2-oxoglutarate [cytoplasm] <-> 2-oxoglutarate [nucleus]. 2-oxoglutarate transport, no gene assigned.
- 2-oxoglutarate [cytoplasm] <-> 2-oxoglutarate [peroxisome]. AKG transporter, peroxisome, no gene assigned.
- H2O + N-(4-oxoglutarate)-L-cysteinylglycine <-> 2-oxoglutarate + L-cysteinylglycine in the cytoplasm. Deaminated glutathione amidase (dGSH amidase) (EC 3.5.1.-) (Nitrilase homolog 1), encoded by COBRAProtein1081 [NIT2]. added after new annotation (PR #142)
- H2O + 2-Oxoglutaramate <-> 2-oxoglutarate + ammonium in the cytoplasm. Monoamide of a dicarboxylic acid amidohydrolase (EC 3.5.1.3), encoded by COBRAProtein1130 [NIT3]. added after new annotation (PR #142)
- NAD + 2-hydroxyglutarate <-> 2-oxoglutarate + H+ + NADH in the cytoplasm. phosphoglycerate dehydrogenase (EC 1.1.1.95), no gene assigned. metabolites observed in metabolomics data (PR #156)
- 2-oxoglutarate + beta-alanine <-> L-glutamate + 3-oxopropanoate in the cytoplasm. beta-alanine:2-oxoglutarate aminotransferase (EC 2.6.1.19, 2.6.1.55), no gene assigned. metabolites observed in metabolomics data (PR #156)
- CoA + NAD + 3-oxopropanoate -> acetyl-CoA + CO2 + NADH in the cytoplasm. 3-Oxopropanoate:NAD+ oxidoreductase (decarboxylating, CoA-acetylating) (EC 1.2.1.-, 1.2.1.18, 1.2.1.27), no gene assigned. metabolites observed in metabolomics data (PR #156)
- 2-methylbutanol + acetyl-CoA -> 2-methylbutyl acetate + CoA in the cytoplasm. alcohol acetyltransferase (2-methylbutanol) (EC 2.3.1.84), encoded by COBRAProtein358 [ATF2] or COBRAProtein839 [ATF1]. PMID 12957907.
- 2-methylbutyl acetate [cytoplasm] -> 2-methylbutyl acetate [extracellular]. 2-methylbutyl transport, no gene assigned. PMID 10653746.
- acetyl-CoA + ethanol -> CoA + ethyl acetate in the cytoplasm. alcohol acetyltransferase (ethanol) (EC 2.3.1.84), encoded by COBRAProtein358 [ATF2] or COBRAProtein839 [ATF1]. PMID 12957907.
- ethyl acetate + H2O -> acetate + ethanol + H+ in the cytoplasm. ethyl acetate-hydrolyzing esterase (EC 3.1.-.-), encoded by COBRAProtein801 [IAH1]. PMID 10855721.
- acetate [cytoplasm] <-> acetate [extracellular]. acetate transport, encoded by COBRAProtein110 [ADY2]. PMID 14968426.
- acetate [cytoplasm] <-> acetate [nucleus]. acetate transport, no gene assigned.
- H2O + N(alpha)-acetyl-L-methionine <-> acetate + L-methionine in the cytoplasm. N-Acyl-Aliphatic-L-Amino Acid Amidohydrolase (EC 3.5.1.14), no gene assigned. added after the Biolog update (PR #149); bigg:RE2640C;N(alpha)-acetyl-L-methionine_S Source
- acetate + H+ + Hydroquinone -> H2O + 4-hydroxyphenyl acetate in the cytoplasm. Carboxylic ester hydrolases (EC 3.1.1.-, 3.1.1.2), no gene assigned. metabolites observed in metabolomics data (PR #156)
- acetate [cytoplasm] <-> acetate [endoplasmic reticulum]. acetate transport, no gene assigned. added after Gapfilling (PR #185); MNXR95431
- H+ [extracellular] + L-methionine [extracellular] <-> H+ [cytoplasm] + L-methionine [cytoplasm]. L-methionine transport, encoded by COBRAProtein52 [BAP2] or COBRAProtein100 [AGP1] or COBRAProtein165 [BAP3] or COBRAProtein230 [GNP1] or COBRAProtein340 [MUP1] or COBRAProtein391 [MUP3] or COBRAProtein559 [GAP1].
- H2O + L-methionine + TRX1 disulphide <-> TRX1 + L-methionine (S)-S-oxide in the cytoplasm. L-methionine:thioredoxin-disulfide S-oxidoreductase (EC 1.8.4.11), encoded by COBRAProtein1008 [MXR1]. added after new annotation (PR #142)
- hydrogen peroxide + TRX1 -> 2 H2O + TRX1 disulphide in the cytoplasm. hydrogen peroxide reductase (thioredoxin) (EC 1.11.1.15), encoded by (COBRAProtein222 [TSA2] and COBRAProtein369 [TRX2]) or (COBRAProtein222 [TSA2] and COBRAProtein589 [TRX1]). PMID 15210711.
- TRX1 disulphide [cytoplasm] <-> TRX1 disulphide [peroxisome]. oxidized thioredoxin transport, no gene assigned.
- H2O + L-methionine + TRX1 disulphide <-> TRX1 + L-Methionine S-oxide in the cytoplasm. L-methionine:oxidized-thioredoxin S-oxidoreductase (EC 1.8.4.14), encoded by COBRAProtein1030 [YKL069W]. added after new annotation (PR #142)
- ATP + TRX1 -> dATP + H2O + TRX1 disulphide in the cytoplasm. ribonucleoside-triphosphate reductase (ATP), encoded by COBRAProtein369 [TRX2].
- dATP + H+ + H2O -> ammonium + dITP in the cytoplasm. dATP deamination, no gene assigned.
- dATP + H2O -> dAMP + diphosphate + H+ in the cytoplasm. Inosine triphosphate pyrophosphatase (ITPase) (Inosine triphosphatase) (EC 3.6.1.9) (Hydroxylaminopurine sensitivity protein 1) (Non-canonical purine NTP pyrophosphatase) (Non-standard purine NTP pyrophosphatase) (Nucleoside-triphosphate diphosphatase) (Nucleoside-triphosphate pyrophosphatase) (NTPase), encoded by COBRAProtein931 [HAM1]. added after new annotation (PR #142)
- dAMP + H2O -> 2'-deoxyadenosine + phosphate in the cytoplasm. 5'-nucleotidase (dAMP), no gene assigned.
- ATP + dAMP <-> ADP + dADP in the cytoplasm. deoxyadenylate kinase, encoded by COBRAProtein924 [FAP7].
- dADP [cytoplasm] <-> dADP [nucleus]. dADP transport, no gene assigned.
- dADP + H+ + H2O -> ammonium + dIDP in the cytoplasm. dADP deamination, no gene assigned.
- 0.0036 dAMP + 0.0024 dCMP + 0.0024 dGMP + 0.0036 dTMP -> DNA in the cytoplasm. DNA pseudoreaction, no gene assigned.
- dATP + H2O -> dADP + H+ + phosphate in the cytoplasm. Endopolyphosphatase (EC 3.6.1.10) (Deoxyadenosine triphosphate phosphohydrolase) (dATP phosphohydrolase) (EC 3.6.1.-) (Exopolyphosphatase) (EC 3.6.1.11) (Phosphate metabolism protein 5), encoded by COBRAProtein1127 [PPN1]. added after new annotation (PR #142)
- TRX1 disulphide [cytoplasm] <-> TRX1 disulphide [nucleus]. TRX1 disulphide transport, no gene assigned. added after Gapfilling (PR #185); MNXR104921
- CTP + TRX1 -> dCTP + H2O + TRX1 disulphide in the cytoplasm. ribonucleoside-triphosphate reductase (CTP), encoded by COBRAProtein369 [TRX2].
- GTP + TRX1 -> dGTP + H2O + TRX1 disulphide in the cytoplasm. ribonucleoside-triphosphate reductase (GTP), encoded by COBRAProtein369 [TRX2].
- dGTP + H2O -> dGDP + H+ + phosphate in the cytoplasm. nucleoside-triphosphatase (dGTP), no gene assigned.
- dGDP [cytoplasm] <-> dGDP [nucleus]. dGDP transport, no gene assigned.
- dGDP + H2O -> dGMP + H+ + phosphate in the cytoplasm. nucleoside-diphosphatase (dGDP), no gene assigned.
- dGMP + H2O -> 2'-deoxyguanosine + phosphate in the cytoplasm. 5'-nucleotidase (dGMP), no gene assigned.
- dGTP + H2O -> dGMP + diphosphate + H+ in the cytoplasm. 2'-Deoxyguanosine 5'-triphosphate diphosphohydrolase (EC 3.6.1.9), encoded by COBRAProtein931 [HAM1]. added after new annotation (PR #142)
- UTP + TRX1 -> dUTP + H2O + TRX1 disulphide in the cytoplasm. ribonucleoside-triphosphate reductase (UTP), encoded by COBRAProtein369 [TRX2].
- TRX1 [cytoplasm] <-> TRX1 [peroxisome]. reduced thioredoxin transport, no gene assigned.
- L-Methionine S-oxide [extracellular] <-> L-Methionine S-oxide [cytoplasm]. L-methionine S-oxide transport via diffusion (extracellular), no gene assigned. added after the Biolog update (PR #149); seed:rxn08915;L-Methionine S-oxide_S Source
- L-methionine [cytoplasm] <-> L-methionine [vacuole]. L-methionine transport, vacuoluar, no gene assigned. added after the Biolog update (PR #149); L-methionine_N Source
- H2O + Met-Ala <-> L-methionine + L-alanine in the vacuole. Methionine aminopeptidase 2 (MAP 2) (MetAP 2) (EC 3.4.11.18) (Peptidase M), encoded by COBRAProtein979 [MAP2] or COBRAProtein980 [MAP1]. added after new annotation (PR #142)
- H2O + Ala-Gly <-> L-alanine + L-glycine in the vacuole. Vacuolar aminopeptidase 1 (EC 3.4.11.22) (Aminopeptidase yscI) (Leucine aminopeptidase IV) (LAPIV) (Lysosomal aminopeptidase III) (Polypeptidase) (Vacuolar aminopeptidase I), encoded by COBRAProtein1031 [APE1]. added after new annotation (PR #142)
- H2O + Ala-Leu <-> L-leucine + L-alanine in the vacuole. Vacuolar aminopeptidase 1 (EC 3.4.11.22) (Aminopeptidase yscI) (Leucine aminopeptidase IV) (LAPIV) (Lysosomal aminopeptidase III) (Polypeptidase) (Vacuolar aminopeptidase I), encoded by COBRAProtein1031 [APE1]. added after new annotation (PR #142)
- H+ [cytoplasm] + L-alanine [cytoplasm] <-> H+ [vacuole] + L-alanine [vacuole]. L-alanine transport in via proton symport, no gene assigned. added after the Biolog update (PR #149); rhea:29443;L-alanine_N Source
- H+ [cytoplasm] + L-glycine [cytoplasm] <-> H+ [vacuole] + L-glycine [vacuole]. Glycine transport (vacuole), no gene assigned. added after the Biolog update (PR #149); rhea:28899;L-glycine_N Source
- ethanol [cytoplasm] <-> ethanol [extracellular]. ethanol transport, no gene assigned.
- ethanol [cytoplasm] <-> ethanol [mitochondrion]. ethanol transport, mitochondrial, no gene assigned.
- ethyl acetate [cytoplasm] -> ethyl acetate [extracellular]. acetic ester transport, no gene assigned. PMID 10653746.
- acetyl-CoA + isoamylol -> CoA + isoamyl acetate in the cytoplasm. alcohol acetyltransferase (isoamyl alcohol) (EC 2.3.1.84), encoded by COBRAProtein358 [ATF2] or COBRAProtein839 [ATF1]. PMID 12957907.
- H2O + isoamyl acetate -> acetate + H+ + isoamylol in the cytoplasm. isoamyl acetate-hydrolyzing esterase (EC 3.1.-.-), encoded by COBRAProtein801 [IAH1]. PMID 10855721.
- isoamylol [cytoplasm] <-> isoamylol [extracellular]. isoamyl alcohol transport, no gene assigned.
- isoamylol [cytoplasm] <-> isoamylol [mitochondrion]. isoamyl alcohol transport, no gene assigned.
- isoamyl acetate [cytoplasm] -> isoamyl acetate [extracellular]. isoamyl acetate transport, no gene assigned. PMID 10653746.
- acetyl-CoA + isobutanol -> CoA + isobutyl acetate in the cytoplasm. alcohol acetyltransferase (isobutyl alcohol) (EC 2.3.1.84), encoded by COBRAProtein358 [ATF2] or COBRAProtein839 [ATF1]. PMID 12957907.
- H2O + isobutyl acetate -> acetate + H+ + isobutanol in the cytoplasm. isobutyl acetate-hydrolyzing esterase (EC 3.1.-.-), encoded by COBRAProtein801 [IAH1]. PMID 10855721.
- isobutanol [cytoplasm] <-> isobutanol [extracellular]. isobutyl alcohol transport, no gene assigned.
- isobutanol [cytoplasm] <-> isobutanol [mitochondrion]. isobutyl alcohol transport, no gene assigned.
- isobutyl acetate [cytoplasm] -> isobutyl acetate [extracellular]. isobutyl acetate transport, no gene assigned. PMID 10653746.
- 2-phenylethanol + acetyl-CoA -> CoA + phenethyl acetate in the cytoplasm. alcohol acetyltransferase (phenylethanol alcohol) (EC 2.3.1.84), encoded by COBRAProtein358 [ATF2] or COBRAProtein839 [ATF1]. PMID 12957907.
- phenethyl acetate [cytoplasm] -> phenethyl acetate [extracellular]. phenethyl acetate transport, no gene assigned. PMID 10653746.
- acetyl-CoA + L-serine -> CoA + O-acetyl-L-serine in the cytoplasm. serine O-acetyltransferase, encoded by (COBRAProtein918 [NAT1] and COBRAProtein919 [NAT2] and COBRAProtein920 [ARD1]) or (COBRAProtein918 [NAT1] and COBRAProtein919 [NAT2]). PMID 8335636.
- O-acetyl-L-serine [cytoplasm] <-> O-acetyl-L-serine [mitochondrion]. O-acetyl-L-serine transport, no gene assigned. added after Gapfilling (PR #185); MNXR95416
- O-acetyl-L-serine + hydrogen sulfide <-> acetate + L-cysteine in the mitochondrion. O3-acetyl-L-serine:hydrogen-sulfide 2-amino-2-carboxyethyltransferase; O3-acetyl-L-serine acetate-lyase (adding hydrogen sulfide) (EC 2.5.1.47), encoded by COBRAProtein1074 [MCY1]. added after new annotation (PR #142)
- (sulfur carrier)-H + L-cysteine <-> L-alanine + (sulfur carrier)-SH in the mitochondrion. L-cysteine:sulfur-acceptor sulfurtransferase (EC 2.8.1.7), encoded by COBRAProtein996 [NFS1]. added after new annotation (PR #142)
- L-alanine [mitochondrion] -> L-alanine [cytoplasm]. L-alanine transport, no gene assigned.
- L-alanine + pimeloyl-CoA -> 8-amino-7-oxononanoate + CO2 + CoA + 4 H+ in the cytoplasm. 8-amino-7-oxononanoate synthase, encoded by COBRAProtein916 [YAR069W-A] or COBRAProtein917 [YHR214W-F]. PMID 16269718.
- 8-amino-7-oxononanoate [extracellular] + H+ [extracellular] <-> 8-amino-7-oxononanoate [cytoplasm] + H+ [cytoplasm]. 8-Amino-7-oxononanoate transport, encoded by COBRAProtein758 [BIO5]. PMID 10333520.
- H+ [extracellular] + L-alanine [extracellular] <-> H+ [cytoplasm] + L-alanine [cytoplasm]. L-alanine transport, encoded by COBRAProtein52 [BAP2] or COBRAProtein100 [AGP1] or COBRAProtein165 [BAP3] or COBRAProtein559 [GAP1] or COBRAProtein764 [TAT2] or COBRAProtein835 [PUT4] or COBRAProtein876 [DIP5]. PMID 7495881, 9489675.
- acetyl-CoA [cytoplasm] <-> acetyl-CoA [nucleus]. acetyl-CoA transport, no gene assigned.
- acetyl-CoA + spermine -> CoA + H+ + N(1)-acetylspermine in the cytoplasm. diamine transaminase, encoded by COBRAProtein922 [PAA1].
- acetyl-CoA + spermidine -> CoA + H+ + N(1)-acetylspermidine in the cytoplasm. spermidine acetyltransferase, no gene assigned.
- acetyl-CoA + [protein]-L-lysine <-> CoA + H+ + [protein]-N(6)-acetyl-L-lysine in the cytoplasm. D-amino-acid N-acetyltransferase HPA3 (DNT) (EC 2.3.1.36) (EC 2.3.1.48) (Histone and other protein acetyltransferase 3), encoded by COBRAProtein1133 [HPA3]. added after new annotation (PR #142)
- CoA + H+ + N-acetyl-L-cysteine <-> acetyl-CoA + L-cysteine in the cytoplasm. Amino-Acid N-Acetyltransferase, no gene assigned. added after the Biolog update (PR #149); bigg:RE2223M;N-acetyl-L-cysteine_S Source
- H+ [extracellular] + L-cysteine [extracellular] <-> H+ [cytoplasm] + L-cysteine [cytoplasm]. L-cystine transport, encoded by COBRAProtein52 [BAP2] or COBRAProtein53 [TAT1] or COBRAProtein100 [AGP1] or COBRAProtein165 [BAP3] or COBRAProtein230 [GNP1] or COBRAProtein559 [GAP1] or COBRAProtein764 [TAT2]. PMID 9573211.
- H+ + L-cysteine + L-glycine + O-acetyl-L-homoserine + ribose-5-phosphate -> 4-methyl-5-(2-phosphonooxyethyl)thiazole + acetate + ammonium + CO2 + gamma-aminobutyrate + 3 H2O + pyruvate in the cytoplasm. thiazole phosphate synthesis (ribose 5-phosphate), no gene assigned.
- D-Serine <-> ammonium + pyruvate in the cytoplasm. D-serine ammonia-lyase (EC 4.3.1.18), encoded by COBRAProtein1073 [DSD1]. added after new annotation (PR #142)
- H+ + 2 pyruvate -> CO2 + (2S)-2-acetolactate in the cytoplasm. pyruvate:pyruvate acetaldehydetransferase (decarboxylating); (S)-2-acetolactate pyruvate-lyase (carboxylating) (EC 2.2.1.6), no gene assigned. metabolites observed in metabolomics data (PR #156)
- NADP(+) + (R)-2,3-dihydroxy-3-methylbutanoate <-> H+ + NADPH + (2S)-2-acetolactate in the cytoplasm. (R)-2,3-dihydroxy-3-methylbutanoate:NADP+ oxidoreductase (isomerizing) (EC 1.1.1.383, 1.1.1.86), no gene assigned. metabolites observed in metabolomics data (PR #156)
- D-xylulose 5-phosphate + H+ + L-cysteine + L-glycine + O-acetyl-L-homoserine -> 4-methyl-5-(2-phosphonooxyethyl)thiazole + acetate + ammonium + CO2 + gamma-aminobutyrate + 3 H2O + pyruvate in the cytoplasm. thiazole phosphate synthesis (xylulose 5-phosphate), no gene assigned.
- H2O + L-cysteinylglycine <-> L-cysteine + L-glycine in the cytoplasm. L-cysteinylglycine dipeptidase (EC 3.4.13.-), encoded by COBRAProtein1039 [DUG1]. added after new annotation (PR #142)
- H+ [extracellular] + L-glycine [extracellular] <-> H+ [cytoplasm] + L-glycine [cytoplasm]. glycine transport, encoded by COBRAProtein100 [AGP1] or COBRAProtein559 [GAP1] or COBRAProtein764 [TAT2] or COBRAProtein835 [PUT4] or COBRAProtein876 [DIP5]. PMID 9573211.
- L-glycine [cytoplasm] <-> L-glycine [mitochondrion]. glycine transport, encoded by COBRAProtein1148 [YMC1].
- H2O + R-S-Cysteinylglycine <-> L-glycine + S-Substituted L-cysteine in the cytoplasm. Cys-Gly metallodipeptidase DUG1 (EC 3.4.13.-) (Deficient in utilization of glutathione protein 1) (GSH degradosomal complex subunit DUG1), encoded by COBRAProtein1039 [DUG1]. added after new annotation (PR #142)
- H2O + Glycyl-tRNA(Ala) <-> L-glycine + tRNA(Ala) in the cytoplasm. D-aminoacyl-tRNA deacylase (DTD) (EC 3.1.1.96) (D-tyrosyl-tRNA(Tyr) deacylase) (Gly-tRNA(Ala) deacylase) (EC 3.1.1.-), encoded by COBRAProtein1041 [DTD1]. added after new annotation (PR #142)
- L-glycine + NAD + Sulfur donor <-> 3 H2O + nicotinamide + ADP-5-ethyl-4-methylthiazole-2-carboxylate in the cytoplasm. Thiamine thiazole synthase (Thiazole biosynthetic enzyme), encoded by COBRAProtein1077 [THI4]. added after new annotation (PR #142)
- nicotinamide + S-adenosyl-L-methionine -> 1-methylnicotinamide + S-adenosyl-L-homocysteine in the cytoplasm. nicotinamide N-methyltransferase (EC 2.1.1.-), encoded by COBRAProtein623 [NNT1]. PMID 12736687.
- S-adenosyl-L-homocysteine [cytoplasm] <-> S-adenosyl-L-homocysteine [mitochondrion]. S-adenosyl-L-homocysteine transport, no gene assigned.
- S-adenosyl-L-homocysteine [cytoplasm] <-> S-adenosyl-L-homocysteine [endoplasmic reticulum membrane]. S-adenosyl-L-homocysteine transport, cytoplasm-ER membrane, no gene assigned.
- S-adenosyl-L-methionine + [cytochrome c]-L-lysine <-> H+ + S-adenosyl-L-homocysteine + [cytochrome c]-N6-methyl-L-lysine in the cytoplasm. Cytochrome c lysine N-methyltransferase 1 (EC 2.1.1.59), encoded by COBRAProtein1015 [CTM1]. added after new annotation (PR #142)
- S-adenosyl-L-methionine + Protein C-terminal S-farnesyl-L-cysteine <-> S-adenosyl-L-homocysteine + Protein C-terminal S-farnesyl-L-cysteine methyl ester in the cytoplasm. S-Adenosyl-L-methionine:protein-C-terminal-S-farnesyl-L-cysteine O-methyltransferase (EC 2.1.1.100), encoded by COBRAProtein1052 [STE14]. added after new annotation (PR #142)
- S-adenosyl-L-methionine + carnosine <-> H+ + S-adenosyl-L-homocysteine + anserine in the cytoplasm. S-adenosyl-L-methionine:carnosine N-methyltransferase (EC 2.1.1.22), encoded by COBRAProtein1105 [YNL092W]. added after new annotation (PR #142)
- nicotinamide [cytoplasm] <-> nicotinamide [nucleus]. nicotinamide diffusion, no gene assigned.
- CoA + NADP(+) + 3-oxopropanoate -> acetyl-CoA + CO2 + NADPH in the cytoplasm. 3-Oxopropanoate:NADP+ oxidoreductase (decarboxylating, CoA-acetylating) (EC 1.2.1.-, 1.2.1.18), no gene assigned. metabolites observed in metabolomics data (PR #156)
- H+ + 3-oxopropanoate -> acetaldehyde + CO2 in the cytoplasm. 3-oxopropanoate carboxy-lyase (EC 4.1.1.-, 4.2.1.155), no gene assigned. metabolites observed in metabolomics data (PR #156)
- H+ [cytoplasm] + L-cysteinylglycine [cytoplasm] <-> H+ [mitochondrion] + L-cysteinylglycine [mitochondrion]. L-cysteinylglycine transport, no gene assigned. added after Gapfilling (PR #185); MNXR97002
- H2O + N-(4-oxoglutarate)-L-cysteinylglycine <-> 2-oxoglutarate + L-cysteinylglycine in the mitochondrion. Deaminated glutathione amidase (dGSH amidase) (EC 3.5.1.-) (Nitrilase homolog 1), encoded by COBRAProtein1081 [NIT2]. added after new annotation (PR #142)
- H+ [extracellular] + 2-aminobutanoate [extracellular] <-> H+ [cytoplasm] + 2-aminobutanoate [cytoplasm]. 2-aminobutyrate transport, no gene assigned. added after the Biolog update (PR #149); 2-aminobutanoate_N Source
- H+ + NADPH + L-xylulose <-> NADP(+) + xylitol in the cytoplasm. Xylitol:NADP+ 4-oxidoreductase (L-xylulose-forming) (EC 1.1.1.10), no gene assigned. added after the Biolog update (PR #149); rhea:17025;D-arabinose_C Source
- NADP(+) + (R)-2,3-dihydroxy-3-methylbutanoate <-> H+ + NADPH + 3-hydroxy-3-methyl-2-oxobutanoate in the cytoplasm. (R)-2,3-Dihydroxy-3-methylbutanoate:NADP+ oxidoreductase (isomerizing) (EC 1.1.1.86), no gene assigned. metabolites observed in metabolomics data (PR #156)
- xylitol [extracellular] <-> xylitol [cytoplasm]. xylitol transport, encoded by COBRAProtein155 [HXT15] or COBRAProtein577 [FPS1].
- phosphate [mitochondrion] + succinate [cytoplasm] -> phosphate [cytoplasm] + succinate [mitochondrion]. succinate transport, encoded by COBRAProtein634 [DIC1].
- FADH2 + fumarate <-> FAD + succinate in the mitochondrion. fumarate reductase (EC 1.3.1.6), encoded by COBRAProtein247 [FRD1]. PMID 22672422, 8946166, 9587404.
- NAD + succinate <-> fumarate + H+ + NADH in the mitochondrion. succinate:NAD+ oxidoreductase (EC 1.3.1.6), encoded by COBRAProtein1083 [OSM1]. added after new annotation (PR #142)
- fumarate [mitochondrion] + succinate [cytoplasm] -> fumarate [cytoplasm] + succinate [mitochondrion]. succinate-fumarate transport, encoded by COBRAProtein502 [SFC1]. PMID 9395087.
- fumarate [extracellular] <-> fumarate [cytoplasm]. formate transport, no gene assigned.
- succinate [extracellular] <-> succinate [cytoplasm]. succinate transport, no gene assigned.
- H2O + O-succinyl-L-homoserine <-> 2-oxobutanoate + ammonium + H+ + succinate in the cytoplasm. O-Succinyl-L-homoserine succinate-lyase (deaminating; 2-oxobutanoate-forming) (EC 2.5.1.48), encoded by COBRAProtein932 [YLL058W] or COBRAProtein933 [YML082W]. added after new annotation (PR #142)
- 2-oxobutanoate [cytoplasm] <-> 2-oxobutanoate [mitochondrion]. 2-oxobutanoate transporter, no gene assigned.
- hydrogen sulfide + O-succinyl-L-homoserine <-> L-homocysteine + succinate in the cytoplasm. O4-succinyl-L-homoserine:hydrogen sulfide S-(3-amino-3-carboxypropyl)transferase; O-succinyl-L-homoserine succinate-lyase (adding hydrogen sulfide) (EC 2.5.1.-, 2.5.1.48), encoded by COBRAProtein508 [STR2] or COBRAProtein932 [YLL058W] or COBRAProtein933 [YML082W]. added after the Biolog update (PR #149); rhea:27826;L-methionine_N Source
- 4-hydroxybenzoyl-CoA + H2O -> 4-hydroxybenzoate + CoA + H+ in the mitochondrion. 4-hydroxybenzoate formation, no gene assigned. PMID 11583838.
- 4-hydroxybenzoate [cytoplasm] <-> 4-hydroxybenzoate [mitochondrion]. 4-hydroxybenzoate transport, no gene assigned.
- 4-diphospho-1D-myo-inositol pentakisphosphate + H2O <-> 2 H+ + myo-inositol hexakisphosphate + phosphate in the cytoplasm. 4PP-IP5 depyrophosphorylation to IP6 (EC 2.7.4.21, 2.7.4.24, 3.6.1.52, 3.6.1.60), encoded by COBRAProtein643 [VIP1] or COBRAProtein808 [DDP1]. PMID 17412958.
- 6-diphospho-1D-myo-inositol pentakisphosphate + H2O <-> 2 H+ + myo-inositol hexakisphosphate + phosphate in the cytoplasm. 6PP-IP5 depyrophosphorylation to IP6 (EC 2.7.4.21, 2.7.4.24, 3.6.1.52, 3.6.1.60), encoded by COBRAProtein643 [VIP1] or COBRAProtein808 [DDP1]. PMID 17412958.
- myo-inositol hexakisphosphate [cytoplasm] <-> myo-inositol hexakisphosphate [nucleus]. inositol hexakisphosphate transport, no gene assigned.
- myo-inositol hexakisphosphate [extracellular] <-> myo-inositol hexakisphosphate [cytoplasm]. myo-inositol phosphate transport via diffusion (extracellular to periplasm), no gene assigned. added after the Biolog update (PR #149); seed:rxn08925;myo-inositol hexakisphosphate_P Source
- 5-diphospho-1D-myo-inositol pentakisphosphate + H2O -> 2 H+ + myo-inositol hexakisphosphate + phosphate in the cytoplasm. 5-diphosphoinositol-1,2,3,4,6-pentakisphosphate diphosphohydrolase (EC 3.6.1.52, 3.6.1.60), encoded by COBRAProtein808 [DDP1]. PMID 10419486.